Methionine and cysteine metabolism in Helicobacter pylori Hp P 26
Subsystem of AGORA2 Helicobacter pylori Hp P 26, a genome-scale metabolic model of Helicobacter pylori Hp P 26, version 2.01. It holds 14 reactions and 13 genes.
Reactions are grouped by the subsystem they have in other AGORA2 strains.

1. 3-Mercaptopyruvate Sulfurtransferase, EC 2.8.1.2
   hydrogen cyanide + 3-mercaptopyruvate → H+ + Pyruvate + thiocyanate  (cytoplasm)
   Genes: AYS55_RS00020 or WP_001155601.1 or WP_000376969.1

2. L-methionine-S-oxide reductase, reversible, EC 1.8.4.13, 1.8.4.14
   L-Methionine Sulfoxide + Reduced thioredoxin ⇌ H2O + L-methionine + Oxidized thioredoxin  (cytoplasm)
   Genes: AYS55_RS01500

3. Methionine Adenosyltransferase, EC 2.5.1.6
   ATP + H2O + L-methionine → S-Adenosyl-L-methionine + phosphate + Diphosphate  (cytoplasm)
   Genes: AYS55_RS01345

4. S-adenosyl-L-methionine:S-adenosyl-L-methionine 3-amino-3-carboxypropyltransferase
   3 S-Adenosyl-L-methionine ⇌ 3 5-Methylthioadenosine + 4 H+ + Nicotianamine  (cytoplasm)
   Genes: WP_000603982.1

5. 5-MethyltetrahydrofolateL-homocysteine S-methyltransferase, EC 2.1.1.13
   5-Methyltetrahydrofolate + L-homocysteine ⇌ H+ + L-methionine + 5,6,7,8-Tetrahydrofolate  (cytoplasm)
   Genes: WP_000852763.1

6. cysteine synthase (Thiosulfate), EC 2.5.1.47
   O-Acetyl-L-serine + Reduced thioredoxin + thiosulfate(2-) ⇌ Acetate + L-cysteine + H+ + Sulfite + Oxidized thioredoxin  (cytoplasm)
   Genes: WP_000603982.1

7. Cysteine Desulfhydrase, EC 4.4.1.1
   L-cysteine + H2O → Hydrogen sulfide + Ammonium + Pyruvate  (cytoplasm)
   Genes: AYS55_RS00910 or WP_001242853.1

8. cysteine synthase, EC 2.5.1.47
   O-Acetyl-L-serine + Hydrogen sulfide → Acetate + L-cysteine + H+  (cytoplasm)
   Genes: 992085.3.192_8.peg

9. 3-Mercaptopyruvate:Cyanide Sulfurtransferase, EC 2.8.1.2
   3-mercaptopyruvate + Sulfite → Pyruvate + thiosulfate(2-)  (cytoplasm)
   Genes: WP_000376969.1 or WP_001155601.1 or AYS55_RS00020

10. S-ribosylhomocysteine cleavage enzyme, EC 4.4.1.21
   S-Ribosyl-L-homocysteine → 4,5-dihydroxy-2,3-pentanedione + L-homocysteine  (cytoplasm)
   Genes: AYS55_RS00905

11. Cystathionine Beta-Synthase, EC 4.2.1.22
   L-homocysteine + L-serine → L-cystathionine + H2O  (cytoplasm)
   Genes: 992085.3.192_8.peg

12. Cystathionine G-Lyase, EC 4.4.1.1
   L-cystathionine + H2O → 2-Oxobutanoate + L-cysteine + Ammonium  (cytoplasm)
   Genes: AYS55_RS00910

13. Serine acetyltransferase (EC 2.3.1.30)
   Acetyl-CoA + L-serine → O-Acetyl-L-serine + CoA  (cytoplasm)
   Genes: 992085.3.854_1.peg

14. L-Serine Ammonia-Lyase Ec:4.3.1.17
   L-serine → Ammonium + Pyruvate  (cytoplasm)
   Genes: AYS55_RS01020 and AYS55_RS01020